A KEGG organism pathway
Organism: Stenotrophomonas sp. Pemsol (Prokaryotes > Bacteria > other Gammaproteobacteria > Stenotrophomonas)
Derived from the reference map by orthology, which does not show that the pathway is active here.
Only part of this genome's gene assignments is listed here.

Reaction sequence 1:
(1) D-Glucose 1-phosphate => dTDP-glucose. dTTP + D-Glucose 1-phosphate <=> Diphosphate + dTDP-glucose (R02328, EC 2.7.7.24). Catalysed by glucose-1-phosphate thymidylyltransferase: rfbA (PEM_01045).
(2) dTDP-glucose => dTDP-4-oxo-6-deoxy-D-glucose. dTDP-glucose <=> dTDP-4-oxo-6-deoxy-D-glucose + H2O (R06513, EC 4.2.1.46). Catalysed by dTDP-glucose 4,6-dehydratase: rfbB (PEM_01040).
(3) dTDP-4-oxo-6-deoxy-D-glucose <=> dTDP-4-dehydro-beta-L-rhamnose (R06514, EC 5.1.3.13). Catalysed by dTDP-4-dehydrorhamnose 3,5-epimerase: rfbC (PEM_01050).
(4) dTDP-4-dehydro-beta-L-rhamnose => dTDP-L-rhamnose. dTDP-L-rhamnose + NADP+ <=> dTDP-4-dehydro-beta-L-rhamnose + NADPH + H+ (R02777, EC 1.1.1.133). Catalysed by dTDP-4-dehydrorhamnose reductase: rfbD (PEM_01055).

Name of this pathway: Polyketide sugar unit biosynthesis - Stenotrophomonas sp. Pemsol
KEGG pathway steo00523
Class: Metabolism > Metabolism of terpenoids and polyketides

Modules complete in this genome:
dTDP-L-Rha biosynthesis, Glc-1P => dTDP-L-Rha (M00793)
